One subsystem of 1260.11 (emmamglass/ProbioticsAndWomensHealth), a genome-scale metabolic model of Finegoldia magna: 15 reactions and 16 genes.
The model file names no subsystems; reactions are grouped by the subsystem or pathway that their identifiers have in BiGG, VMH, KEGG or MetaCyc, so a group may be only a fragment of its pathway.
Identifiers like pmai:CF386_11320 are KEGG genes, often of other species, which seem to stand in for this genome's matching genes.

- UDP-L-Ara4O + L-Glutamate ⇌ UDP-L-Ara4N + 2-Oxoglutarate in the cytosol. rxn07474 (EC 2.6.1.87, 2.6.1.92), encoded by pmai:CF386_11320.
- D-Glucosamine phosphate ⇌ D-Glucosamine1-phosphate in the cytosol. Phosphoglucosamine Mutase (EC 5.4.2.10), encoded by fma:FMG_1223.
- D-Glucosamine1-phosphate + Acetyl-CoA → CoA + H+ + N-Acetyl-D-glucosamine1-phosphate in the cytosol. Glucosamine-1-Phosphate N-Acetyltransferase (EC 2.3.1.157), encoded by ppet:C9I82_243 or fma:FMG_0479.
- N-Acetyl-D-glucosamine1-phosphate + UTP ⇌ PPi + UDP-N-acetylglucosamine in the cytosol. Udp-N-Acetylglucosamine Diphosphorylase (EC 2.7.7.23), encoded by ppet:C9I82_243 or fma:FMG_0479.
- UDP-N-acetylglucosamine + Phosphoenolpyruvate → UDP-N-acetylglucosamine enolpyruvate + Phosphate in the cytosol. Phosphoenolpyruvate:Udp-N-Acetyl-D-Glucosamine 1-Carboxyvinyl-Transferase (EC 2.5.1.7), encoded by fma:FMG_1500.
- UDP-MurNAc + NADP ⇌ NADPH + H+ + UDP-N-acetylglucosamine enolpyruvate in the cytosol. UDP-N-acetylmuramate:NADP+ oxidoreductase (EC 1.1.1.158, 1.3.1.98), encoded by fma:FMG_1086.
- UDP-MurNAc + NAD ⇌ NADH + H+ + UDP-N-acetylglucosamine enolpyruvate in the cytosol. UDP-N-acetylmuramate:NADP+ oxidoreductase (EC 1.1.1.158, 1.3.1.98), encoded by fma:FMG_1086.
- UDP-N-acetylglucosamine ⇌ UDP-N-acetyl-D-mannosamine in the cytosol. UDP-N-acetyl-D-glucosamine 2-epimerase (EC 5.1.3.14), encoded by fma:FMG_0129.
- UDP-N-acetyl-D-mannosamine + H2O + 2 NAD ⇌ UDP-N-acetyl-D-mannosaminouronate + 2 NADH + 3 H+ in the cytosol. UDP-N-acetyl-D-mannosamine:NAD+ 1-oxidoreductase (EC 1.1.1.-, 1.1.1.336), encoded by fma:FMG_0128.
- UDP-N-acetylglucosamine → UDP-2-acetamido-2,6-dideoxy-beta-L-arabino-4-hexulose + H2O in the cytosol. Udp-N-Acetylglucosamine Hydro-Lyase (Inverting; Udp-2-Acetamido-2,6-Dideoxy-Beta-L-Arabino-Hexos-4-Ulose-Forming) (EC 4.2.1.115), encoded by lkm:EFP84_18080 or bfx:BC359_09920.
- H2O + 2 NAD + UDP-N-acetylglucosamine ⇌ UDP-N-acetyl-D-glucosaminouronate + 2 NADH + 3 H+ in the cytosol. UDP-N-acetyl-D-glucosamine:NAD+ 6-oxidoreductase (EC 1.1.1.136), encoded by fma:FMG_0584.
- UDP-L-Ara4FN + H+ + Undecaprenylphosphate ⇌ Undecaprenyl phosphate alpha-L-Ara4FN + UDP in the cytosol. Udp-4-Deoxy-4-Formamido-L-Arabinose:Undecaprenyl-Phosphate 4-Deoxy-4-Formamido-L-Arabinosyltransferase (EC 2.4.2.-, 2.7.8.30), encoded by cuh:BJN34_29860.
- Chitobiose + H2O ⇌ 2 N-Acetyl-beta-D-glucosamine in the cytosol. chitobiose N-acetylglucosaminohydrolase (EC 3.2.1.52), encoded by abra:BN85314460 or gdj:Gdia_1396 or phx:KGNDJEFE_02203.
- CDP-4-dehydro-3,6-dideoxy-D-glucose + H2O + NAD ⇌ CDP-4-dehydro-6-deoxy-D-glucose + NADH + H+ in the cytosol. CDP-4-dehydro-3,6-dideoxy-D-glucose:NAD+ 3-oxydoreductase (EC 1.17.1.1), encoded by phn:PAEH1_04260.
- H2O + NADP + CDP-4-dehydro-3,6-dideoxy-D-glucose ⇌ NADPH + H+ + CDP-4-dehydro-6-deoxy-D-glucose in the cytosol. CDP-4-dehydro-3,6-dideoxy-D-glucose:NADP+ 3-oxydoreductase (EC 1.17.1.1), encoded by phn:PAEH1_04260.

Subsystem: Amino sugar and nucleotide sugar metabolism